Cardiolipin Biosynthesis CL(a-13:0/a-15:0/i-16:0/a-15:0)[rac] (SMP0360607)

Organism: Homo sapiens
Category: Metabolite Pathway / Metabolic

Summary
Cardiolipin (CL) is an important component of the inner mitochondrial membrane where it constitutes about 20% of the total lipid composition. It is essential for the optimal function of numerous enzymes that are involved in mitochondrial energy metabolism (Wikipedia). Cardiolipin biosynthesis occurs mainly in the mitochondria, but there also exists an alternative synthesis route for CDP-diacylglycerol that takes place in the endoplasmic reticulum. This second route may supplement this pathway. All membrane-localized enzymes are coloured dark green in the image. First, dihydroxyacetone phosphate (or glycerone phosphate) from glycolysis is used by the cytosolic enzyme glycerol-3-phosphate dehydrogenase [NAD(+)] to synthesize sn-glycerol 3-phosphate. Second, the mitochondrial outer membrane enzyme glycerol-3-phosphate acyltransferase esterifies an acyl-group to the sn-1 position of sn-glycerol 3-phosphate to form 1-acyl-sn-glycerol 3-phosphate (lysophosphatidic acid or LPA). Third, the enzyme 1-acyl-sn-glycerol-3-phosphate acyltransferase converts LPA into phosphatidic acid (PA or 1,2-diacyl-sn-glycerol 3-phosphate) by esterifying an acyl-group to the sn-2 position of the glycerol backbone. PA is then transferred to the inner mitochondrial membrane to continue cardiolipin synthesis. Fourth, magnesium-dependent phosphatidate cytidylyltransferase catalyzes the conversion of PA into CDP-diacylglycerol. Fifth, CDP-diacylglycerol--glycerol-3-phosphate 3-phosphatidyltransferase synthesizes phosphatidylglycerophosphate (PGP). Sixth, phosphatidylglycerophosphatase and protein-tyrosine phosphatase dephosphorylates PGP to form phosphatidylglycerol (PG). Last, cardiolipin synthase catalyzes the synthesis of cardiolipin by transferring a phosphatidyl group from a second CDP-diacylglycerol to PG. It requires a divalent metal cation cofactor.

Reactions among these elements
1. Dihydroxyacetone phosphate + NADH => Glycerol 3-phosphate + NAD; catalyst: Glycerol-3-phosphate dehydrogenase [NAD(+)], cytoplasmic (GPD1)
2. Anteisotridecanoyl-CoA + Glycerol 3-phosphate => Coenzyme A + LysoPA(a-13:0/0:0); catalyst: Glycerol-3-phosphate acyltransferase (GPAM)
3. LysoPA(a-13:0/0:0) + Anteisopentadecanoyl-CoA => PA(a-13:0/a-15:0) + Coenzyme A; catalyst: 1-Acyl-sn-glycerol-3-phosphate acyltransferase epsilon (AGPAT5)
4. Cytidine triphosphate + PA(a-13:0/a-15:0) => Pyrophosphate + CDP-DG(a-13:0/a-15:0); catalyst: Phosphatidate cytidylyltransferase 2 (CDS2)
5. CDP-DG(a-13:0/a-15:0) + Glycerol 3-phosphate => PGP(a-13:0/a-15:0) + Cytidine monophosphate; catalyst: CDP-diacylglycerol--glycerol-3-phosphate 3-phosphatidyltransferase, mitochondrial (PGS1)

Proteins
Glycerol-3-phosphate dehydrogenase [NAD(+)], cytoplasmic (GPD1, P21695); 1-Acyl-sn-glycerol-3-phosphate acyltransferase epsilon (AGPAT5, Q9NUQ2); Phosphatidate cytidylyltransferase 2 (CDS2, O95674); CDP-diacylglycerol--glycerol-3-phosphate 3-phosphatidyltransferase, mitochondrial (PGS1, Q32NB8); Phosphatidylglycerophosphatase and protein-tyrosine phosphatase 1 (PTPMT1, Q8WUK0); Cardiolipin synthase (CRLS1, Q9UJA2); Glycerol-3-phosphate acyltransferase

Genes in the diagram
GPAM

Metabolites
Anteisopentadecanoyl-CoA; Anteisotridecanoyl-CoA; CDP-DG(a-13:0/a-15:0); CDP-DG(i-16:0/a-15:0); Coenzyme A; Cytidine monophosphate; Cytidine triphosphate; Dihydroxyacetone phosphate; Glycerol 3-phosphate; Hydrogen Ion; LysoPA(a-13:0/0:0); NAD; NADH; PA(a-13:0/a-15:0); PG(16:0/16:0); PGP(a-13:0/a-15:0); Phosphate; Pyrophosphate; Water

References
PMID 16678169, PMID 21173190, PMID 22409430, PMID 16460752, PMID 24549054, PMID 7772607, PMID 14702039, PMID 17974005